A KEGG organism pathway
Organism: Agarivorans sp. QJM3NY_29 (Prokaryotes > Bacteria > other Gammaproteobacteria > Agarivorans)
Derived from the reference map by orthology, which does not show that the pathway is active here.
Only part of this genome's gene assignments is listed here.

## Reactions
3-Phospho-D-glyceroyl phosphate => D-Glyceraldehyde 3-phosphate. D-Glyceraldehyde 3-phosphate + Orthophosphate + NAD+ <=> 3-Phospho-D-glyceroyl phosphate + NADH + H+ (R01061, EC 1.2.1.12). Catalysed by glyceraldehyde 3-phosphate dehydrogenase (phosphorylating): gap (ACRRS0_19545).
D-Glyceraldehyde 3-phosphate + Glycerone phosphate => D-Fructose 1,6-bisphosphate. D-Fructose 1,6-bisphosphate <=> Glycerone phosphate + D-Glyceraldehyde 3-phosphate (R01068, EC 4.1.2.13). Catalysed by fructose-bisphosphate aldolase, class II: fbaA (ACRRS0_12225).
D-Erythrose 4-phosphate + Glycerone phosphate => Sedoheptulose 1,7-bisphosphate. Sedoheptulose 1,7-bisphosphate <=> Glycerone phosphate + D-Erythrose 4-phosphate (R01829, EC 4.1.2.13). Catalysed by fructose-bisphosphate aldolase, class II: fbaA.
D-Ribose 5-phosphate <=> D-Ribulose 5-phosphate (R01056, EC 5.3.1.6). Catalysed by ribose 5-phosphate isomerase A: rpiA (ACRRS0_12320).
Oxaloacetate => (S)-Malate. (S)-Malate + NAD+ <=> Oxaloacetate + NADH + H+ (R00342, EC 1.1.1.37). Catalysed by malate dehydrogenase: mdh (ACRRS0_11695).
Oxaloacetate => Phosphoenolpyruvate. ATP + Oxaloacetate <=> ADP + Phosphoenolpyruvate + CO2 (R00341, EC 4.1.1.49). Catalysed by phosphoenolpyruvate carboxykinase (ATP): pckA (ACRRS0_09490).

The pathway described above: Carbon fixation in photosynthetic organisms - Agarivorans sp. QJM3NY_29
KEGG pathway agaq00710
Class: Metabolism > Energy metabolism
